Model Exported from COBRA Toolbox (emilpaulitz/PCM): Diterpenoid biosynthesis
Organism: an organism or community that the file does not name
6 reactions and 2 genes.

reaction | equation | compartment | EC | gene rule | PMID
ent-copalyl-diphosphate lyase | 3 H+, proton + Geranylgeranyl_diphosphate + 28.708 prot_Q38802 -> ent-Copalyl diphosphate | chloroplast | 5.5.1.13 | At4g02780 | -
ent-copalyl-diphosphate diphosphate-lyase | ent-Copalyl diphosphate + 1140.23 prot_Q9SAK2 -> Diphosphate, Pyrophosphate + 3 H+, proton + ent-Kaurene | chloroplast | 4.2.3.19 | At1g79460 | -
9alpha-copalyl-diphosphate lyase (decyclizing) | 3 H+, proton + Geranylgeranyl_diphosphate + 0.447034 prot_standard -> 9alpha-Copalyl diphosphate | chloroplast | 5.5.1.14 | - | -
9alpha-copalyl-diphosphate diphosphate-lyase (9beta-pimara-7,15-diene-forming) | 9alpha-Copalyl diphosphate + 0.447034 prot_standard -> Diphosphate, Pyrophosphate + 3 H+, proton + 9beta-Pimara-7,15-diene | chloroplast | 4.2.3.35 | - | -
ent-copalyl-diphosphate diphosphate-lyase [ent-sandaracopimara-8(14),15-diene-forming] | ent-Copalyl diphosphate + 0.447034 prot_standard -> Diphosphate, Pyrophosphate + 3 H+, proton + (+)-Sandaracopimaradiene | chloroplast | 4.2.3.29 | - | -
ent-copalyl-diphosphate diphosphate-lyase (cyclizing, ent-isokaurene-forming) | ent-Copalyl diphosphate + 0.447034 prot_standard -> Diphosphate, Pyrophosphate + 3 H+, proton + ent-Isokaurene | chloroplast | 4.2.3.103 | - | -

Genes: At4g02780, At1g79460